One subsystem of KBase model GCF_000736415.1, a genome-scale metabolic model of Campylobacter iguaniorum: 9 reactions and 7 genes.
The model file names no subsystems; reactions are grouped by the subsystem or pathway that their identifiers have in BiGG, VMH, KEGG or MetaCyc, so a group may be only a fragment of its pathway.

- Acetyl-CoA + L-Serine -> CoA + O-Acetyl-L-serine in the cytosol. acetyl-CoA:L-serine O-acetyltransferase (EC 2.3.1.30), encoded by CIG1485E_RS04235.
- H2S + O-Acetyl-L-serine -> Acetate + L-Cysteine in the cytosol. O3-acetyl-L-serine:hydrogen-sulfide 2-amino-2-carboxyethyltransferase (EC 2.5.1.47, 2.5.1.65), encoded by CIG1485E_RS05150.
- H2S + O-Succinyl-L-homoserine -> Succinate + Homocysteine in the cytosol. O4-succinyl-L-homoserine:hydrogen sulfide S-(3-amino-3-carboxypropyl)transferase (EC 2.5.1.-, 2.5.1.48), encoded by CIG1485E_RS05140.
- Homocysteine + 5-Methyltetrahydropteroyltri-L-glutamate <-> L-Methionine + Tetrahydropteroyltri-L-glutamate in the cytosol. 5-Methyltetrahydropteroyltri-L-glutamate:L-homocysteine S-methyltransferase (EC 2.1.1.14), encoded by CIG1485E_RS04305.
- H2O + ATP + L-Methionine -> Phosphate + PPi + S-Adenosyl-L-methionine + H+ in the cytosol. ATP:L-methionine S-adenosyltransferase (EC 2.5.1.6), encoded by CIG1485E_RS03875.
- H2O + L-Methionine + trdox <-> L-Methionine S-oxide + trdrd in the cytosol. L-methionine:oxidized-thioredoxin S-oxidoreductase (EC 1.8.4.13, 1.8.4.14), encoded by CIG1485E_RS06530.
- H2S2O3 + O-Acetyl-L-homoserine + trdrd -> Acetate + H+ + Sulfite + Homocysteine + trdox in the cytosol. O-acetyl-L-homoserine acetate-lyase (L-homocysteine forming), encoded by CIG1485E_RS05140.
- Acetyl-CoA + L-Homoserine -> CoA + O-Acetyl-L-homoserine in the cytosol. Acetyl-CoA:L-homoserine O-acetyltransferase (EC 2.3.1.31), encoded by CIG1485E_RS03540.
- H2S + O-Acetyl-L-homoserine -> Acetate + Homocysteine in the cytosol. O-acetyl-L-homoserine:hydrogen sulfide S-(3-amino-3-carboxypropyl)transferase (EC 2.5.1.49, 4.2.99.10), encoded by CIG1485E_RS05140.

Genes: CIG1485E_RS04235, CIG1485E_RS05150, CIG1485E_RS05140, CIG1485E_RS04305, CIG1485E_RS03875, CIG1485E_RS06530, CIG1485E_RS03540

Subsystem: Cysteine and methionine metabolism